One subsystem of SRR9219985.asm1 (Gibbons-Lab/2021_microbiome_course_data), a genome-scale metabolic model of an organism or community that the file does not name: 4 reactions and 7 genes.
The model file names no subsystems; reactions are grouped by the subsystem or pathway that their identifiers have in BiGG, VMH, KEGG or MetaCyc, so a group may be only a fragment of its pathway.

1. FRD5, EC 1.3.99.1
   Fumarate + Menaquinol 6 → Menaquinone 6 + Succinate  (cytosol)
   Genes: k141_54_22

2. Pyruvate carboxylase, EC 6.4.1.1
   ATP + Bicarbonate + Pyruvate → ADP + H+ + Oxaloacetate + Phosphate  (cytosol)
   Genes: k141_239_28 or k141_239_29

3. Pyruvate dehydrogenase (dihydrolipoamide dehydrogenase) reversible, EC 1.8.1.4
   Dihydrolipoamide + NAD+ → H+ + Lipoamide + NADH  (cytosol)
   Genes: k141_149_231 or k141_260_39 or k141_276_51

4. Oxoglutarate dehydrogenase (lipoamide), EC 1.2.4.2
   2-Oxoglutarate + H+ + Lipoamide ⇌ CO2 + S Succinyldihydrolipoamide  (cytosol)
   Genes: k141_251_152

Subsystem: TCA cycle